1407463.3 (emmamglass/Bacterial_Pathogens_GENRE_Database): Lipopolysaccharide biosynthesis
Organism: Helicobacter pylori BM012S
19 reactions and 19 genes.
The model file names no subsystems; reactions are grouped by the subsystem or pathway that their identifiers have in BiGG, VMH, KEGG or MetaCyc, so a group may be only a fragment of its pathway.
The model names genes by KEGG entries, such as heb:U063_1160. These are probably homologs, not this organism's own genes.

- Sedoheptulose7-phosphate ⇌ D-Glycero-D-manno-heptose7-phosphate in the cytosol. sedoheptulose 7-phosphate isomerase (EC 5.3.1.28), encoded by heb:U063_1160.
- ATP + D-Glycero-D-manno-heptose7-phosphate ⇌ D-Glycero-D-manno-heptose1-7-bisphosphate + ADP + H+ in the cytosol. D-glycero-D-manno-heptose 7-phosphate kinase (EC 2.7.1.167), encoded by heb:U063_1161.
- H2O + D-Glycero-D-manno-heptose1-7-bisphosphate ⇌ Phosphate + D-Glycero-D-manno-heptose1-phosphate in the cytosol. D-Glycero-Beta-D-Manno-Heptose 1,7-Bisphosphate 7-Phosphohydrolase (EC 3.1.3.82), encoded by heb:U063_1163.
- D-Glycero-D-manno-heptose1-phosphate + ATP → PPi + ADP-D-glycero-D-manno-heptose in the cytosol. D-glycero-D-manno-hepose 1-phosphate adenyltransferase (EC 2.7.7.70), encoded by heb:U063_1161.
- ADP-D-glycero-D-manno-heptose ⇌ ADP-L-glycero-D-manno-heptose in the cytosol. ADP-D-glycero-D-manno-heptose 6-epimerase (EC 5.1.3.20), encoded by heb:U063_1162.
- Sedoheptulose7-phosphate ⇌ (5R)-5-[(1R)-1-hydroxy-2-(phosphonatooxy)ethyl]-alpha-D-lyxopyranose in the cytosol. D-glycero-alpha-D-manno-heptose 7-phosphate aldose-ketose-isomerase (EC 5.3.1.28), encoded by heb:U063_1160.
- H2O + UDP-2,3-bis(3-hydroxytetradecanoyl)glucosamine → 2 H+ + UMP + Lipid X in the cytosol. Udp-2,3-Diacylglucosamine Pyrophosphatase (EC 3.6.1.54), encoded by heb:U063_1372.
- Lipid X + UDP-2,3-bis(3-hydroxytetradecanoyl)glucosamine ⇌ Lipid A disaccharide + UDP in the cytosol. Udp-2,3-Bis(3-Hydroxytetradecanoyl)Glucosamine:2,3-Bis-(3-Hydroxytetradecanoyl)-Alpha-D-Glucosaminyl-1-Phosphate 2,3-Bis(3-Hydroxytetradecanoyl)-Glucosaminyltransferase (EC 2.4.1.182), encoded by bacc:BRDCF_p905 or heb:U063_1170.
- Lipid A disaccharide + ATP ⇌ ADP + H+ + Lipid IV(A) in the cytosol. Lipid-A 4'-Kinase (EC 2.7.1.130), encoded by heb:U063_0670.
- Lipid IV(A) + CMP-KDO ⇌ KDO-lipid IV(A) + CMP + H+ in the cytosol. Cmp-3-Deoxy-D-Manno-Oct-2-Ulosonate:Lipid Iva 3-Deoxy-D-Manno-Oct-2-Ulosonate Transferase (EC 2.4.99.12), encoded by hhl:Halha_2401 or heb:U063_0715 or aace:A0U92_05830.
- CMP-KDO + KDO-lipid IV(A) ⇌ kdo2-lipid iva + CMP + H+ in the cytosol. Cmp-3-Deoxy-D-Manno-Oct-2-Ulosonate:(Kdo)-Lipid Iva 3-Deoxy-D-Manno-Oct-2-Ulosonate Transferase (EC 2.4.99.13), encoded by hhl:Halha_2401 or heb:U063_0715 or aace:A0U92_05830.
- Dodecanoyl-ACP + kdo2-lipid iva ⇌ Lauroyl-KDO2-lipid IV(A) + ACP in the cytosol. LAUROYLACYLTRAN-RXN (EC 2.3.1.-, 2.3.1.241), encoded by heb:U063_0620.
- UDP-2,3-bis(3-hydroxytetradecanoyl)glucosamine + ACP ⇌ UDP-3-O-(beta-hydroxymyristoyl)-D-glucosamine + HMA in the cytosol. (3R)-3-Hydroxymyristoyl-[Acyl-Carrier Protein]:Udp-3-O-[(3R)-3-Hydroxymyristoyl]-Alpha-D-Glucosamine N-Acetyltransferase (EC 2.3.1.191), encoded by heb:U063_0536.
- UDP-3-O-(beta-hydroxymyristoyl)-N-acetylglucosamine + H2O ⇌ Acetate + UDP-3-O-(beta-hydroxymyristoyl)-D-glucosamine in the cytosol. LpxC deacetylase (EC 3.5.1.108), encoded by heb:U063_1256.
- UDP-N-acetylglucosamine + H+ + HMA ⇌ UDP-3-O-(beta-hydroxymyristoyl)-N-acetylglucosamine + ACP in the cytosol. (R)-3-Hydroxytetradecanoly-[Acyl-Carrier-Protein]:Udp-N-Acetyl-Glucosamine 3-O-(3-Hydroxytetradecanoyl)Transferase (EC 2.3.1.129), encoded by heb:U063_0080.
- D-Arabinose5-phosphate + H2O + Phosphoenolpyruvate → Phosphate + 3-Deoxy-D-manno-octulosonate8-phosphate in the cytosol. 2-Dehydro-3-deoxy-D-octonate-8-phosphate (EC 2.5.1.55, 4.1.2.16), encoded by heb:U063_0003.
- 3-Deoxy-D-manno-octulosonate8-phosphate + H2O → Phosphate + KDO in the cytosol. 3-Deoxy-Manno-Octulosonate-8-Phosphatase (EC 3.1.3.45), encoded by heb:U063_1609 or era:ERE_05920.
- CTP + KDO → PPi + CMP-KDO + H+ in the cytosol. CTP:3-deoxy-D-manno-octulosonate cytidylyltransferase (EC 2.7.7.38), encoded by heb:U063_0572.
- (5R)-5-[(1R)-1-hydroxy-2-(phosphonatooxy)ethyl]-1-O-phosphonato-alpha-D-lyxopyranose + H2O ⇌ 1-O-phosphonato-D-glycero-alpha-D-manno-heptopyranose + Phosphate in the cytosol. D-Glycero-Alpha-D-Manno-Heptose 1,7-Bisphosphate 7-Phosphohydrolase (EC 3.1.3.83), encoded by heb:U063_1163.

Genes: hhl:Halha_2401, heb:U063_0715, aace:A0U92_05830, heb:U063_0572, heb:U063_1609, era:ERE_05920, heb:U063_0670, heb:U063_0536, heb:U063_1160, bacc:BRDCF_p905, heb:U063_1170, heb:U063_1162, heb:U063_1372, heb:U063_1161, heb:U063_0003, heb:U063_1256, heb:U063_0620, heb:U063_1163, heb:U063_0080